EMBL GEMs Lactobacillus pobuzihii E100301 KCTC 13174: Transport, Outer Membrane Porin
Organism: Lactobacillus pobuzihii E100301 KCTC 13174
32 reactions and 1 gene.
The model file names no subsystems; reactions are grouped by the subsystem or pathway that their identifiers have in BiGG, VMH, KEGG or MetaCyc, so a group may be only a fragment of its pathway.

1. 23cAMP transport via diffusion (extracellular to periplasm) (23CAMPtex)
   2',3'-Cyclic AMP [extracellular space] ⇌ 2',3'-Cyclic AMP [periplasm]

2. 23cCMP transport via diffusion (extracellular to periplasm) (23CCMPtex)
   2',3'-Cyclic CMP [extracellular space] ⇌ 2',3'-Cyclic CMP [periplasm]

3. 23cGMP transport via diffusion (extracellular to periplasm) (23CGMPtex)
   2',3'-Cyclic GMP [extracellular space] ⇌ 2',3'-Cyclic GMP [periplasm]

4. 23cUMP transport via diffusion (extracellular to periplasm) (23CUMPtex)
   2',3'-Cyclic UMP [extracellular space] ⇌ 2',3'-Cyclic UMP [periplasm]

5. 5-Dehydro-D-gluconate transport via diffusion (extracellular to periplasm) (5DGLCNtex)
   5-Dehydro-D-gluconate [extracellular space] ⇌ 5-Dehydro-D-gluconate [periplasm]

6. Adenine transport via diffusion (extracellular to periplasm) (ADEtex)
   Adenine [extracellular space] ⇌ Adenine [periplasm]

7. Aminoimidazole riboside transport via diffusion extracellular to periplasm (AIRStex)
   Aminoimidazole-riboside [extracellular space] ⇌ Aminoimidazole-riboside [periplasm]

8. L-alanine transport via diffusion (extracellular to periplasm) (ALAtex)
   L-Alanine [extracellular space] ⇌ L-Alanine [periplasm]

9. L-arabinose transport via diffusion (extracellular to periplasm) (ARBtex)
   L-Arabinose [extracellular space] ⇌ L-Arabinose [periplasm]

10. L-arginine transport via diffusion (extracellular to periplasm) (ARGtex)
   L-Arginine [extracellular space] ⇌ L-Arginine [periplasm]

11. Beta-alanine transport via diffusion (extracellular to periplasm) (BALAtex)
   Beta-Alanine [extracellular space] ⇌ Beta-Alanine [periplasm]

12. Cadmium (Cd+2) transport via diffusion (extracellular to periplasm) (CD2tex)
   Cadmium [extracellular space] ⇌ Cadmium [periplasm]

13. Chloride (Cl-1) transport via diffusion (extracellular to periplasm) (CLtex)
   Chloride [extracellular space] ⇌ Chloride [periplasm]

14. L-carnitine transport via diffusion (extracellular to periplasm) (CRNtex)
   L-Carnitine [extracellular space] ⇌ L-Carnitine [periplasm]

15. Copper (Cu+2) transport via diffusion (extracellular to periplasm) (CU2tex)
   Cu2+ [extracellular space] ⇌ Cu2+ [periplasm]

16. D-arabinose transport via diffusion (extracellular to periplasm) (DARBtex)
   D Arabinose [extracellular space] ⇌ D Arabinose [periplasm]
   Genes: WP_017867620.1

17. D-serine transport via diffusion (extracellular to periplasm) (DSERtex)
   D-Serine [extracellular space] ⇌ D-Serine [periplasm]

18. Iron (III) transport via diffusion (extracellular to periplasm) (FE3tex)
   Fe3+ [extracellular space] ⇌ Fe3+ [periplasm]

19. Fructoselysine transporter via diffusion (extracellular) (FRULYStex)
   Fructoselysine [extracellular space] ⇌ Fructoselysine [periplasm]

20. Gamma-butyrobetaine transport via diffusion (extracellular to periplasm) (GBBTNtex)
   Gamma-butyrobetaine [extracellular space] ⇌ Gamma-butyrobetaine [periplasm]

21. D-gluconate transport via diffusion (extracellular to periplasm) (GLCNtex)
   D-Gluconate [extracellular space] ⇌ D-Gluconate [periplasm]

22. D-glucuronat transport via diffusion (extracellular to periplasm) (GLCURtex)
   D-Glucuronate [extracellular space] ⇌ D-Glucuronate [periplasm]

23. Glycine transport via diffusion (extracellular to periplasm) (GLYtex)
   Glycine [extracellular space] ⇌ Glycine [periplasm]

24. Guanosine transport via diffusion (extracellular to periplasm) (GSNtex)
   Guanosine [extracellular space] ⇌ Guanosine [periplasm]

25. H2O transport via diffusion (extracellular to periplasm) (H2Otex)
   H2O [extracellular space] ⇌ H2O [periplasm]
   Genes: none (spontaneous)

26. Mercury (Hg+2) transport via diffusion (extracellular to periplasm) (HG2tex)
   Hg2+ [extracellular space] ⇌ Hg2+ [periplasm]

27. L-idonate transport via diffusion (extracellular to periplasm) (IDONtex)
   L-Idonate [extracellular space] ⇌ L-Idonate [periplasm]

28. L-lysine transport via diffusion (extracellular to periplasm) (LYStex)
   L-Lysine [extracellular space] ⇌ L-Lysine [periplasm]

29. Magnesium (Mg+2) transport via diffusion (extracellular to periplasm) (MG2tex)
   Magnesium [extracellular space] ⇌ Magnesium [periplasm]

30. S-methyl-L-methionine transport via diffusion (extracellular to periplasm) (MMETtex)
   S-Methyl-L-methionine [extracellular space] ⇌ S-Methyl-L-methionine [periplasm]

31. Ammonia transport via diffusion (extracellular to periplasm) (NH4tex)
   Ammonium [extracellular space] ⇌ Ammonium [periplasm]
   Genes: none (spontaneous)

32. Quinate transport via diffusion (extracellular to periplasm) (QUIN2tex)
   Quinate [extracellular space] ⇌ Quinate [periplasm]